One subsystem of No description (dengxiao01/model_contorl), a genome-scale metabolic model of Thermoplasma acidophilum DSM 1728: 8 reactions and 7 genes.
The model file names no subsystems; reactions are grouped by the subsystem or pathway that their identifiers have in BiGG, VMH, KEGG or MetaCyc, so a group may be only a fragment of its pathway.

1. mnxr113942, EC 1.2.1.89
   2 H(+) + (R)-glycerate + NADPH <=> D-glyceraldehyde + NADP(+) + H2O  (generic compartment 1)
   Genes: Ta0809
   Rhea 40163, 40164; KEGG R10615; MetaNetX MNXR113942

2. mnxr191945, EC 1.2.1.12, 1.2.1.13, 1.2.1.59
   (2R)-3-phospho-glyceroyl phosphate + H(+) + NADPH <=> NADP(+) + D-glyceraldehyde 3-phosphate + phosphate  (generic compartment 1)
   Genes: gap;Ta1103
   Rhea 10296, 10297; KEGG R01063; MetaNetX MNXR191945

3. mnxr146574, EC 5.3.1.1
   D-glyceraldehyde 3-phosphate <=> dihydroxyacetone phosphate  (generic compartment 1)
   Genes: tpiA;Ta0313
   Rhea 18585, 18586; KEGG R01015; MetaNetX MNXR146574

4. mnxr191943, EC 1.2.1.12, 1.2.1.13, 1.2.1.59
   NADH + (2R)-3-phospho-glyceroyl phosphate + H(+) <=> D-glyceraldehyde 3-phosphate + NAD(+) + phosphate  (generic compartment 1)
   Genes: gap;Ta1103
   Rhea 10300, 10301; KEGG R01061; MetaNetX MNXR191943

5. mnxr191159, EC 2.7.2.10, 2.7.2.3
   (2R)-3-phospho-glyceroyl phosphate + ADP <=> ATP + (2R)-3-phosphoglycerate  (generic compartment 1)
   Genes: pgk;Ta1075
   Rhea 14801, 14802; KEGG R01512; MetaNetX MNXR191159

6. mnxr97932, EC 4.2.1.11
   (2R)-2-phosphoglycerate <=> phosphoenolpyruvate + H2O  (generic compartment 1)
   Genes: eno;Ta0882
   Rhea 10164, 10165; KEGG R00658; MetaNetX MNXR97932

7. mnxr103371, EC 2.7.1.40
   H(+) + ADP + phosphoenolpyruvate <=> pyruvate + ATP  (generic compartment 1)
   Genes: Ta0896
   Rhea 18157, 18158; KEGG R00200; MetaNetX MNXR103371

8. mnxr188627, EC 4.1.1.32, 4.1.1.49
   GDP + CO2 + phosphoenolpyruvate <=> GTP + oxaloacetate  (generic compartment 1)
   Genes: pckG;Ta0123
   Rhea 10388, 10389; KEGG R00431; MetaNetX MNXR188627

Genes: Ta0896, Ta0809, tpiA;Ta0313, pckG;Ta0123, pgk;Ta1075, gap;Ta1103, eno;Ta0882

Subsystem: Glycolysis / Gluconeogenesis